unknown_taxon_SEED_model (freiburgermsu/CommScores): Methane metabolism
Organism: an organism or community that the file does not name
6 reactions and 15 genes.
The model file names no subsystems; reactions are grouped by the subsystem or pathway that their identifiers have in BiGG, VMH, KEGG or MetaCyc, so a group may be only a fragment of its pathway.

- ATP + D-fructose-6-phosphate -> ADP + H+ + D-fructose-1,6-bisphosphate in the cytosol. ATP:D-fructose-6-phosphate 1-phosphotransferase (EC 2.7.1.11), encoded by PAg2_S8_assembly.RAST.CDS.4181 or PAg2_S8_assembly.RAST.CDS.4181_mRNA or PAg2_S8_assembly.RAST.CDS.761 or PAg2_S8_assembly.RAST.CDS.761_mRNA.
- H2O + D-fructose-1,6-bisphosphate -> Phosphate + D-fructose-6-phosphate in the cytosol. D-Fructose-1,6-bisphosphate 1-phosphohydrolase (EC 3.1.3.11), encoded by (PAg2_S8_assembly.RAST.CDS.4189 or PAg2_S8_assembly.RAST.CDS.4189_mRNA) or (PAg2_S8_assembly.RAST.CDS.2518 or PAg2_S8_assembly.RAST.CDS.2518_mRNA).
- D-fructose-1,6-bisphosphate <-> Glycerone-phosphate + Glyceraldehyde3-phosphate in the cytosol. D fructose 1 6 bisphosphate D glyceraldehyde 3 phosphate lyase glycerone phosphate forming (EC 4.1.2.13), encoded by (PAg2_S8_assembly.RAST.CDS.2330 or PAg2_S8_assembly.RAST.CDS.2330_mRNA) or PAg2_S8_assembly.RAST.CDS.2220.
- NAD + S-(Hydroxymethyl)glutathione <-> NADH + H+ + S-Formylglutathione in the cytosol. S-(hydroxymethyl)glutathione dehydrogenase (EC 1.-.-.-, 1.1.1.284), encoded by PAg2_S8_assembly.RAST.CDS.1464 or PAg2_S8_assembly.RAST.CDS.1464_mRNA.
- H2O + S-Formylglutathione <-> GSH + Formate + H+ in the cytosol. S-Formylglutathione hydrolase (EC 3.1.2.12), encoded by PAg2_S8_assembly.RAST.CDS.1465 or PAg2_S8_assembly.RAST.CDS.1465_mRNA.
- GSH + Formaldehyde <-> S-(Hydroxymethyl)glutathione in the cytosol. S-(hydroxymethyl)glutathione synthase (EC 4.4.1.22), encoded by unknown gene.

Genes: PAg2_S8_assembly.RAST.CDS.4181, PAg2_S8_assembly.RAST.CDS.4181_mRNA, PAg2_S8_assembly.RAST.CDS.761, PAg2_S8_assembly.RAST.CDS.761_mRNA, PAg2_S8_assembly.RAST.CDS.1464, PAg2_S8_assembly.RAST.CDS.1464_mRNA, PAg2_S8_assembly.RAST.CDS.4189, PAg2_S8_assembly.RAST.CDS.4189_mRNA, PAg2_S8_assembly.RAST.CDS.2518, PAg2_S8_assembly.RAST.CDS.2518_mRNA, PAg2_S8_assembly.RAST.CDS.2330, PAg2_S8_assembly.RAST.CDS.2330_mRNA, PAg2_S8_assembly.RAST.CDS.2220, PAg2_S8_assembly.RAST.CDS.1465, PAg2_S8_assembly.RAST.CDS.1465_mRNA